Drug metabolism - cytochrome P450 in Levilactobacillus koreensis
Subsystem of Lactobacillus koreensis strain 26-25 (Tjmoutinho/Lactobacillus), a genome-scale metabolic model of Levilactobacillus koreensis. It holds 3 reactions and 6 genes.
The model file names no subsystems; reactions are grouped by the subsystem or pathway that their identifiers have in BiGG, VMH, KEGG or MetaCyc, so a group may be only a fragment of its pathway.

- NAD + 4-Hydroxy-5-phenyltetrahydro-1,3-oxazin-2-one <-> NADH + H+ + 5-Phenyl-1,3-oxazinane-2,4-dione in the cytosol. 4-hydroxy-5-phenyltetrahydro-1,3-oxazin-2-one:NAD+ oxidoreductase (EC 1.1.1.1), encoded by 637971_._3_._peg_._1 or 637971_._3_._peg_._1018 or 637971_._3_._peg_._1047 or 637971_._3_._peg_._1316 or 637971_._3_._peg_._2844 or 637971_._3_._peg_._642.
- NADH + H+ + Aldophosphamide <-> NAD + Alcophosphamide in the cytosol. alcophosphamide:NAD+ oxidoreductase (EC 1.1.1.1), encoded by 637971_._3_._peg_._1 or 637971_._3_._peg_._1018 or 637971_._3_._peg_._1047 or 637971_._3_._peg_._1316 or 637971_._3_._peg_._2844 or 637971_._3_._peg_._642.
- NAD + 2-Phenyl-1,3-propanediol monocarbamate <-> NADH + H+ + 3-Carbamoyl-2-phenylpropionaldehyde in the cytosol. 2-phenyl-1,3-propanediol monocarbamate:NAD+ oxidoreductase (EC 1.1.1.1), encoded by 637971_._3_._peg_._1 or 637971_._3_._peg_._1018 or 637971_._3_._peg_._1047 or 637971_._3_._peg_._1316 or 637971_._3_._peg_._2844 or 637971_._3_._peg_._642.

Genes: 637971_._3_._peg_._1, 637971_._3_._peg_._1018, 637971_._3_._peg_._1047, 637971_._3_._peg_._1316, 637971_._3_._peg_._2844, 637971_._3_._peg_._642